# Cardiolipin Biosynthesis CL(10:0/17:0/22:0/a-25:0) (SMP0178473)

Organism: Homo sapiens
Category: Metabolic

## Summary
Cardiolipin (CL) is an important component of the inner mitochondrial membrane where it constitutes about 20% of the total lipid composition. It is essential for the optimal function of numerous enzymes that are involved in mitochondrial energy metabolism (Wikipedia). Cardiolipin biosynthesis occurs mainly in the mitochondria, but there also exists an alternative synthesis route for CDP-diacylglycerol that takes place in the endoplasmic reticulum. This second route may supplement this pathway. All membrane-localized enzymes are coloured dark green in the image. First, dihydroxyacetone phosphate (or glycerone phosphate) from glycolysis is used by the cytosolic enzyme glycerol-3-phosphate dehydrogenase [NAD(+)] to synthesize sn-glycerol 3-phosphate. Second, the mitochondrial outer membrane enzyme glycerol-3-phosphate acyltransferase esterifies an acyl-group to the sn-1 position of sn-glycerol 3-phosphate to form 1-acyl-sn-glycerol 3-phosphate (lysophosphatidic acid or LPA). Third, the enzyme 1-acyl-sn-glycerol-3-phosphate acyltransferase converts LPA into phosphatidic acid (PA or 1,2-diacyl-sn-glycerol 3-phosphate) by esterifying an acyl-group to the sn-2 position of the glycerol backbone. PA is then transferred to the inner mitochondrial membrane to continue cardiolipin synthesis. Fourth, magnesium-dependent phosphatidate cytidylyltransferase catalyzes the conversion of PA into CDP-diacylglycerol. Fifth, CDP-diacylglycerol--glycerol-3-phosphate 3-phosphatidyltransferase synthesizes phosphatidylglycerophosphate (PGP). Sixth, phosphatidylglycerophosphatase and protein-tyrosine phosphatase dephosphorylates PGP to form phosphatidylglycerol (PG). Last, cardiolipin synthase catalyzes the synthesis of cardiolipin by transferring a phosphatidyl group from a second CDP-diacylglycerol to PG. It requires a divalent metal cation cofactor.

## References
PMID 16678169, PMID 21173190, PMID 22409430, PMID 18238778, PMID 24549054, PMID 7772607, PMID 14702039, PMID 17974005